One subsystem of Azoarcus sp. EbN1 SEED model (ModelSEED/ProjectNotebooks), a genome-scale metabolic model of Aromatoleum aromaticum EbN1: 15 reactions and 24 genes.

reaction | equation | compartment | EC | gene rule | PMID
(S)-malate:NAD+ oxidoreductase | NAD + L-Malate <-> NADH + Oxaloacetate + H+ | cytosol | 1.1.1.37 | peg.3846 | -
Citrate oxaloacetate-lyase ((pro-3S)-CH2COO- -->acetate) | Citrate <-> Acetate + Oxaloacetate | cytosol | 4.1.3.6 | (peg.3847) or (peg.4356) | -
Citrate oxaloacetate-lyase ((pro-3S)-CH2COO- -> acetyl-CoA) | H2O + Acetyl-CoA + Oxaloacetate -> CoA + H+ + Citrate | cytosol | 2.3.3.1 | peg.3838 | -
citrate hydro-lyase | Citrate <-> Isocitrate | cytosol | 4.2.1.3 | peg.3888 | -
Isocitrate:NADP+ oxidoreductase (decarboxylating) | NADP + Isocitrate <-> NADPH + H+ + Oxalosuccinate | cytosol | 1.1.1.42 | peg.1184 and peg.1185 | -
Oxalosuccinate:NADP+ oxidoreductase (decarboxylating) | H+ + Oxalosuccinate -> CO2 + 2-Oxoglutarate | cytosol | 1.1.1.42 | peg.1184 and peg.1185 | -
2-oxoglutarate synthase (rev) | CO2 + H+ + Succinyl-CoA + Reducedferredoxin <-> CoA + 2-Oxoglutarate + Oxidizedferredoxin | cytosol | 1.2.7.3 | (peg.1100 and peg.1101) or (peg.2493 and peg.2529) or (peg.4423) or (peg.4443) | -
2-Oxoglutarate:Thiamin diphosphate 2-oxidoreductase(decarboxylating | 2-Oxoglutarate + TPP + H+ -> CO2 + 3-Carboxy-1-hydroxypropyl-ThPP | cytosol | 1.2.4.2 | peg.3837 | -
3-Carboxy-1-hydroxypropyl-ThPP:lipoamde | Lipoamide + 3-Carboxy-1-hydroxypropyl-ThPP <-> TPP + S-Succinyldihydrolipoamide | cytosol | 1.2.4.2 | peg.3837 | -
succinyl-CoA:enzyme N6-(dihydrolipoyl)lysine S-succinyltransferase | Succinyl-CoA + Dihydrolipoamide <-> CoA + S-Succinyldihydrolipoamide | cytosol | 2.3.1.61 | peg.3836 | -
isocitrate hydro-lyase | Isocitrate <-> H2O + cis-Aconitate | cytosol | 4.2.1.3 | (peg.2991 and peg.2992) or (peg.3888) | -
citrate hydro-lyase | Citrate <-> H2O + cis-Aconitate | cytosol | 4.2.1.3 | (peg.2991 and peg.2992) or (peg.3888) | -
(S)-Malate hydro-lyase | L-Malate <-> H2O + Fumarate | cytosol | 4.2.1.2 | (peg.178) or (peg.464) | -
Succinate:CoA ligase (ADP-forming) | ATP + CoA + Succinate <-> ADP + Phosphate + Succinyl-CoA | cytosol | 6.2.1.5 | peg.1993 and peg.1994 | -
Dihydrolipoamide:NAD+ oxidoreductase | NAD + Dihydrolipoamide <-> NADH + H+ + Lipoamide | cytosol | 1.8.1.4 | (peg.154) or (peg.3835) or (peg.3853) | -

Subsystem: TCA Cycle